# Sulfur cycle - Pelodictyon phaeoclathratiforme
KEGG pathway pph01320
Organism: Pelodictyon phaeoclathratiforme (Prokaryotes > Bacteria > Chlorobiota > Pelodictyon)
Projected from a reference pathway through KEGG orthologs, so not all of it need apply to this organism.
Class: Pathway map

Dissimilatory sulfate reduction, sulfate => H2S (module M00596, partly present)
1. Sulfate => Adenylyl sulfate. ATP + Sulfate <=> Diphosphate + Adenylyl sulfate (R00529, EC 2.7.7.4). Catalysed by sulfate adenylyltransferase: Ppha_0041.
2. Adenylyl sulfate => Sulfite. AMP + Sulfite + FAD <=> Adenylyl sulfate + FADH2 (R08553, EC 1.8.99.2). Catalysed by adenylylsulfate reductase, subunit A: Ppha_0039; adenylylsulfate reductase, subunit B: Ppha_0040.
3. Sulfite => Protein-trisulfide. Protein-trisulfide + NAD+ + 3 H2O <=> Protein dithiol + Sulfite + NADH + H+ (R00861, EC 1.8.1.22). Catalysed by dissimilatory sulfite reductase alpha subunit: Ppha_2321; dissimilatory sulfite reductase beta subunit: Ppha_2320; dissimilatory sulfite reductase flavoprotein subunit: Ppha_2319.
4. Protein-trisulfide => Hydrogen sulfide. Hydrogen sulfide + Protein dithiol + 2 p-Benzoquinone <=> Protein-trisulfide + 2 Hydroquinone (R13227, EC 1.8.5.10). Catalysed by [DsrC]-trisulfide reductase subunit M: Ppha_2313; [DsrC]-trisulfide reductase subunit K: Ppha_2312; [DsrC]-trisulfide reductase subunit J: Ppha_2311; [DsrC]-trisulfide reductase subunit O: Ppha_2310.

Further reactions
* Thiosulfate => Sulfate. Thiosulfate + 5 H2O + 8 Ferricytochrome c <=> 2 Sulfate + 8 Ferrocytochrome c + 10 H+ (R10151). Catalysed by L-cysteine S-thiosulfotransferase: Ppha_0814; L-cysteine S-thiosulfotransferase: Ppha_0811; S-sulfosulfanyl-L-cysteine sulfohydrolase: Ppha_0816; sulfur-oxidizing protein SoxY: Ppha_0009, Ppha_0812; sulfur-oxidizing protein SoxZ: Ppha_0010, Ppha_0813.
* Hydrogen sulfide => Sulfur. Hydrogen sulfide + 2 Ferricytochrome c <=> Sulfur + 2 Ferrocytochrome c + 2 H+ (R09499, EC 1.8.2.3). Catalysed by sulfide dehydrogenase [flavocytochrome c] flavoprotein chain: Ppha_0012, Ppha_0810; cytochrome subunit of sulfide dehydrogenase: Ppha_0011.
* Hydrogen sulfide => L-Cysteine. O-Acetyl-L-serine + Hydrogen sulfide <=> L-Cysteine + Acetate (R00897, EC 2.5.1.47). Catalysed by cysteine synthase: Ppha_0921, Ppha_2000.

Other genes on the map
* Ppha_1211: thiosulfate dehydrogenase (quinone) large subunit [K16937; EC 1.8.5.2]

Modules complete in this genome
* Cysteine biosynthesis, serine => cysteine (M00021)
* Sulfur oxidation, SOX system, thiosulfate => sulfate (M00595)
* Sulfide oxidation, sulfide => sulfur (M00985)
